One subsystem of EMBL GEMs Intestinimonas butyriciproducens AF211, a genome-scale metabolic model of Intestinimonas butyriciproducens AF211: 3 reactions and 2 genes.
The model file names no subsystems; reactions are grouped by the subsystem or pathway that their identifiers have in BiGG, VMH, KEGG or MetaCyc, so a group may be only a fragment of its pathway.

1. LL-diaminopimelate aminotransferase, EC 2.6.1.83
   LL-2,6-Diaminoheptanedioate + 2-Oxoglutarate -> L-Glutamate + H+ + H2O + 2,3,4,5-Tetrahydrodipicolinate  (cytosol)
   Genes: WP_058117582.1

2. Ornithine transacetylase, EC 2.3.1.35
   N2-Acetyl-L-ornithine + L-Glutamate <-> N-Acetyl-L-glutamate + Ornithine  (cytosol)
   Genes: WP_033116781.1

3. Phosphoserine:homoserine phosphotransferase
   L-Homoserine + O-Phospho-L-serine -> O-Phospho-L-homoserine + L-Serine  (cytosol)

Subsystem: Amino Acid Metabolism